AGORA2 Streptococcus sp BS35b: CoA synthesis
Organism: Streptococcus sp BS35b
10 reactions and 7 genes.

- apoprotein + Coenzyme A => acyl carrier protein + proton + adenosine 3,5-bismonophosphate(4-) in the cytosol. acyl-carrier protein synthase (EC 2.7.8.7), encoded by HMPREF1149_RS07945.
- 3-methyl-2-oxobutanoate + Water + 5,10-Methylenetetrahydrofolate => 2-Dehydropantoate + 5,6,7,8-Tetrahydrofolate in the cytosol. 3-methyl-2-oxobutanoate hydroxymethyltransferase (EC 2.1.2.11), no gene assigned.
- 2-Dehydropantoate + proton + Nicotinamide adenine dinucleotide phosphate - reduced <=> Nicotinamide adenine dinucleotide phosphate + (R)-Pantoate in the cytosol. 2 dehydropantoate 2 reductase (EC 1.1.1.169), encoded by HMPREF1149_RS06895.
- beta-alanine + ATP + (R)-Pantoate => AMP + proton + (R)-Pantothenate + Diphosphate in the cytosol. pantothenate synthase (EC 6.3.2.1), no gene assigned.
- ATP + (R)-Pantothenate => D-4-Phosphopantothenate + ADP + proton in the cytosol. Pantothenate Kinase (EC 2.7.1.33), encoded by HMPREF1149_RS02305.
- D-4-Phosphopantothenate + ATP + L-cysteine => N-((R)-4-Phosphopantothenoyl)-L-cysteine + AMP + proton + Diphosphate in the cytosol. Phosphopantothenate-Cysteine Ligase (EC 6.3.2.-, 6.3.2.5), encoded by HMPREF1149_RS02800.
- N-((R)-4-Phosphopantothenoyl)-L-cysteine + proton => Carbon dioxide + Pantetheine 4-phosphate in the cytosol. Phosphopantothenoylcysteine Decarboxylase (EC 4.1.1.36), encoded by HMPREF1149_RS02795 and HMPREF1149_RS02800.
- ATP + proton + Pantetheine 4-phosphate => Dephospho-CoA + Diphosphate in the cytosol. Phosphopantetheine Adenylyltransferase (Ec 2.7.7.3), encoded by HMPREF1149_RS11030.
- ATP + Dephospho-CoA => ADP + Coenzyme A + proton in the cytosol. Dephospho Coenzyme A Kinase (EC 2.7.1.24), encoded by HMPREF1149_RS03880.
- D-4-Phosphopantothenate + CTP + L-cysteine => N-((R)-4-Phosphopantothenoyl)-L-cysteine + CMP + proton + Diphosphate in the cytosol. (R)-4-Phosphopantothenate:L-Cysteine Ligase Ec:6.3.2.5, encoded by HMPREF1149_RS02800.